Cardiolipin Biosynthesis CL(i-13:0/i-19:0/i-17:0/i-17:0) (SMP0059388, PW060327)

Organism: Homo sapiens
Category: Disease

Steps
1. NADH + Dihydroxyacetone phosphate + Hydrogen Ion => NAD + Glycerol 3-phosphate; enzyme: Glycerol-3-phosphate dehydrogenase [NAD(+)], cytoplasmic (GPD1)
2. Isotridecanoyl-CoA + Glycerol 3-phosphate => Coenzyme A + LPA(i-13:0/0:0); enzyme: Glycerol-3-phosphate acyltransferase 1, mitochondrial (GPAM)
3. LPA(i-13:0/0:0) + Isononadecanoyl-CoA => Coenzyme A + PA(i-13:0/i-19:0); enzyme: 1-acyl-sn-glycerol-3-phosphate acyltransferase epsilon (AGPAT5)
4. Cytidine triphosphate + PA(i-13:0/i-19:0) => CDP-DG(i-13:0/i-19:0) + Pyrophosphate; enzyme: Phosphatidate cytidylyltransferase 2 (CDS2); EC 2.7.7.41
5. CDP-DG(i-13:0/i-19:0) + Glycerol 3-phosphate => PGP(i-13:0/i-19:0) + Cytidine monophosphate; enzyme: CDP-diacylglycerol--glycerol-3-phosphate 3-phosphatidyltransferase, mitochondrial (PGS1); EC 2.7.8.5
6. PGP(i-13:0/i-19:0) + Water => PG(i-13:0/i-19:0) + Phosphate; enzyme: Phosphatidylglycerophosphatase and protein-tyrosine phosphatase 1 (PTPMT1)
7. CDP-DG(i-17:0/i-17:0) + PG(i-13:0/i-19:0) => Cytidine monophosphate + CL(i-13:0/i-19:0/i-17:0/i-17:0); enzyme: Cardiolipin synthase (CRLS1)

Linked pathways
Glycolysis via Dihydroxyacetone phosphate

Proteins
Phosphatidate cytidylyltransferase 2 (CDS2, O95674); Cardiolipin synthase (CRLS1, Q9UJA2); CDP-diacylglycerol--glycerol-3-phosphate 3-phosphatidyltransferase, mitochondrial (PGS1, Q32NB8); Glycerol-3-phosphate acyltransferase 1, mitochondrial (GPAM, Q9HCL2); Glycerol-3-phosphate dehydrogenase [NAD(+)], cytoplasmic (GPD1, P21695); Phosphatidylglycerophosphatase and protein-tyrosine phosphatase 1 (PTPMT1, Q8WUK0); 1-acyl-sn-glycerol-3-phosphate acyltransferase epsilon (AGPAT5, Q9NUQ2)

Metabolites
CDP-DG(i-13:0/i-19:0); CDP-DG(i-17:0/i-17:0); CL(i-13:0/i-19:0/i-17:0/i-17:0); Coenzyme A; Cytidine monophosphate; Cytidine triphosphate; Dihydroxyacetone phosphate; Glycerol 3-phosphate; Hydrogen Ion; Isononadecanoyl-CoA; Isotridecanoyl-CoA; LPA(i-13:0/0:0); NAD; NADH; PA(i-13:0/i-19:0); PG(i-13:0/i-19:0); PGP(i-13:0/i-19:0); Phosphate; Pyrophosphate; Water

Summary
Cardiolipin (CL) is an important component of the inner mitochondrial membrane where it constitutes about 20% of the total lipid composition. It is essential for the optimal function of numerous enzymes that are involved in mitochondrial energy metabolism. (Wikipedia) Cardiolipin biosynthesis occurs mainly in the mitochondria, but there also exists an alternative synthesis route for CDP-diacylglycerol that takes place in the endoplasmic reticulum. This second route may supplement this pathway. All membrane-localized enzymes are coloured dark green in the image. First, dihydroxyacetone phosphate (or glycerone phosphate) from glycolysis is used by the cytosolic enzyme glycerol-3-phosphate dehydrogenase [NAD(+)] to synthesize sn-glycerol 3-phosphate. Second, the mitochondrial outer membrane enzyme glycerol-3-phosphate acyltransferase esterifies an acyl-group to the sn-1 position of sn-glycerol 3-phosphate to form 1-acyl-sn-glycerol 3-phosphate (lysophosphatidic acid or LPA). Third, the enzyme 1-acyl-sn-glycerol-3-phosphate acyltransferase converts LPA into phosphatidic acid (PA or 1,2-diacyl-sn-glycerol 3-phosphate) by esterifying an acyl-group to the sn-2 position of the glycerol backbone. PA is then transferred to the inner mitochondrial membrane to continue cardiolipin synthesis. Fourth, magnesium-dependent phosphatidate cytidylyltransferase catalyzes the conversion of PA into CDP-diacylglycerol. Fifth, CDP-diacylglycerol--glycerol-3-phosphate 3-phosphatidyltransferase synthesizes phosphatidylglycerophosphate (PGP). Sixth, phosphatidylglycerophosphatase and protein-tyrosine phosphatase dephosphorylates PGP to form phosphatidylglycerol (PG). Last, cardiolipin synthase catalyzes the synthesis of cardiolipin by transferring a phosphatidyl group from a second CDP-diacylglycerol to PG. It requires a divalent metal cation cofactor. Newly synthesized cardiolipins undergo remodeling, a process carried out by the enzyme tafazzin. A mutated tafazzin gene disrupts this post-synthetic remodeling and causes Barth syndrome (BTHS), an X-linked human disease (PMID: 16973164). BTHS patients seem to lack acyl specificity and consequently, many potential cardiolipin species can exist (PMID: 16226238).

References
PMID 16678169, PMID 21173190, PMID 22409430, PMID 18238778, PMID 16460752, PMID 24549054, PMID 7772607, PMID 14702039, PMID 17974005